A KEGG organism pathway
Organism: Camelina sativa (false flax) (Eukaryotes > Plants > Eudicots > Mustard family) (part 1 of 2)
The steps and any description are KEGG's general ones. This genome's genes are matched to them by orthology.

Reaction sequence 1 (genes listed for only part of it)
(1) Chorismate <=> Isochorismate (R01717, EC 5.4.4.2). Catalysed by menaquinone-specific isochorismate synthase: 104702198, 104713110, 104740585, 104751339, 104756231, 104776004; isochorismate synthase / 2-succinyl-5-enolpyruvyl-6-hydroxy-3-cyclohexene-1-carboxylate synthase / 2-succinyl-6-hydroxy-2,4-cyclohexadiene-1-carboxylate synthase / o-succinylbenzoate synthase: 104704752, 104750694, 104787948.
(2) Isochorismate => 2-Succinyl-5-enolpyruvyl-6-hydroxy-3-cyclohexene-1-carboxylate. Isochorismate + 2-Oxoglutarate <=> 2-Succinyl-5-enolpyruvyl-6-hydroxy-3-cyclohexene-1-carboxylate + CO2 (R08165, EC 2.2.1.9). Catalysed by isochorismate synthase / 2-succinyl-5-enolpyruvyl-6-hydroxy-3-cyclohexene-1-carboxylate synthase / 2-succinyl-6-hydroxy-2,4-cyclohexadiene-1-carboxylate synthase / o-succinylbenzoate synthase: 104704752, 104750694, 104787948.
(3) 2-Succinyl-5-enolpyruvyl-6-hydroxy-3-cyclohexene-1-carboxylate => (1R,6R)-6-Hydroxy-2-succinylcyclohexa-2,4-diene-1-carboxylate. 2-Succinyl-5-enolpyruvyl-6-hydroxy-3-cyclohexene-1-carboxylate <=> (1R,6R)-6-Hydroxy-2-succinylcyclohexa-2,4-diene-1-carboxylate + Pyruvate (R08166, EC 4.2.99.20). Catalysed by isochorismate synthase / 2-succinyl-5-enolpyruvyl-6-hydroxy-3-cyclohexene-1-carboxylate synthase / 2-succinyl-6-hydroxy-2,4-cyclohexadiene-1-carboxylate synthase / o-succinylbenzoate synthase: 104704752, 104750694, 104787948.
(4) (1R,6R)-6-Hydroxy-2-succinylcyclohexa-2,4-diene-1-carboxylate => 2-Succinylbenzoate. 2-Succinylbenzoate + H2O <=> (1R,6R)-6-Hydroxy-2-succinylcyclohexa-2,4-diene-1-carboxylate (R04031, EC 4.2.1.113). Catalysed by isochorismate synthase / 2-succinyl-5-enolpyruvyl-6-hydroxy-3-cyclohexene-1-carboxylate synthase / 2-succinyl-6-hydroxy-2,4-cyclohexadiene-1-carboxylate synthase / o-succinylbenzoate synthase: 104704752, 104750694, 104787948.
(5) 2-Succinylbenzoate => 2-Succinylbenzoyl-CoA. ATP + 2-Succinylbenzoate + CoA <=> AMP + Diphosphate + 2-Succinylbenzoyl-CoA (R04030, EC 6.2.1.26). Catalysed by o-succinylbenzoate---CoA ligase: 104741653, 104757423, 104778959.
(6) 2-Succinylbenzoyl-CoA => 1,4-Dihydroxy-2-naphthoyl-CoA. 2-Succinylbenzoyl-CoA <=> 1,4-Dihydroxy-2-naphthoyl-CoA + H2O (R07263, EC 4.1.3.36). Catalysed by naphthoate synthase: 104703642, 104752723, 104787117.
(7) 1,4-Dihydroxy-2-naphthoyl-CoA => 1,4-Dihydroxy-2-naphthoate. 1,4-Dihydroxy-2-naphthoyl-CoA + H2O <=> 1,4-Dihydroxy-2-naphthoate + CoA (R07262, EC 3.1.2.28). Catalysed by 1,4-dihydroxy-2-naphthoyl-CoA hydrolase: 104723224, 104725379, 104758130, 104760877, 104777747.
(8) 1,4-Dihydroxy-2-naphthoate => 2-Carboxy-1,4-naphthoquinone. Reaction R12254. No gene is listed for this step.
(9) 2-Carboxy-1,4-naphthoquinone + Phytyl diphosphate => 2-Phytyl-1,4-naphthoquinone. Phytyl diphosphate + 2-Carboxy-1,4-naphthoquinone <=> 2-Phytyl-1,4-naphthoquinone + Diphosphate + CO2 (R12255, EC 2.5.1.130). Catalysed by 2-carboxy-1,4-naphthoquinone phytyltransferase: 104703646, 104787111.
(10) 2-Phytyl-1,4-naphthoquinone => Demethylphylloquinol. 2-Phytyl-1,4-naphthoquinone + NADPH + H+ <=> Demethylphylloquinol + NADP+ (R11061, EC 1.6.5.12). Catalysed by demethylphylloquinone reductase: 104708204, 104734909, 104769096.
(11) Demethylphylloquinol => Phylloquinol. Demethylphylloquinol + S-Adenosyl-L-methionine <=> Phylloquinol + S-Adenosyl-L-homocysteine (R04994, EC 2.1.1.329). Catalysed by demethylphylloquinol methyltransferase: 104741051, 104756704, 104776464.

Reaction sequence 2
(1) GTP => 2,5-Diamino-6-(5-phospho-D-ribosylamino)pyrimidin-4(3H)-one. GTP + 4 H2O <=> Formate + 2,5-Diamino-6-(5-phospho-D-ribosylamino)pyrimidin-4(3H)-one + 2 Orthophosphate (R00425, EC 3.5.4.25). Catalysed by 3,4-dihydroxy 2-butanone 4-phosphate synthase / GTP cyclohydrolase II: 104702781, 104713687, 104726566, 104727060, 104737066, 104742332, 104751883, 104762090, 104762586.
(2) 2,5-Diamino-6-(5-phospho-D-ribosylamino)pyrimidin-4(3H)-one => 5-Amino-6-(5'-phosphoribosylamino)uracil. 2,5-Diamino-6-(5-phospho-D-ribosylamino)pyrimidin-4(3H)-one + H2O <=> 5-Amino-6-(5'-phosphoribosylamino)uracil + Ammonia (R03459, EC 3.5.4.26). Catalysed by diaminohydroxyphosphoribosylaminopyrimidine deaminase / 5-amino-6-(5-phosphoribosylamino)uracil reductase: 104711199, 104718241, 104722967, 104780538, 104790948.
(3) 5-Amino-6-(5'-phosphoribosylamino)uracil => 5-Amino-6-(5'-phospho-D-ribitylamino)uracil. 5-Amino-6-(5'-phospho-D-ribitylamino)uracil + NADP+ <=> 5-Amino-6-(5'-phosphoribosylamino)uracil + NADPH + H+ (R03458, EC 1.1.1.193). Catalysed by diaminohydroxyphosphoribosylaminopyrimidine deaminase / 5-amino-6-(5-phosphoribosylamino)uracil reductase: 104711199, 104718241, 104722967, 104780538, 104790948.
(4) 5-Amino-6-(5'-phospho-D-ribitylamino)uracil => 5-Amino-6-(1-D-ribitylamino)uracil. 5-Amino-6-(5'-phospho-D-ribitylamino)uracil + H2O <=> 5-Amino-6-(1-D-ribitylamino)uracil + Orthophosphate (R07280, EC 3.1.3.104). Catalysed by 5-amino-6-(5-phospho-D-ribitylamino)uracil phosphatase: 104707452, 104718697, 104737154.
(5) New starting compound: D-Ribulose 5-phosphate => L-3,4-Dihydroxybutan-2-one 4-phosphate. D-Ribulose 5-phosphate <=> L-3,4-Dihydroxybutan-2-one 4-phosphate + Formate (R07281, EC 4.1.99.12). Catalysed by 3,4-dihydroxy 2-butanone 4-phosphate synthase / GTP cyclohydrolase II: 104702781, 104713687, 104726566, 104727060, 104737066, 104742332, 104751883, 104762090, 104762586.
(6) 5-Amino-6-(1-D-ribitylamino)uracil + L-3,4-Dihydroxybutan-2-one 4-phosphate => 6,7-Dimethyl-8-(D-ribityl)lumazine. 5-Amino-6-(1-D-ribitylamino)uracil + L-3,4-Dihydroxybutan-2-one 4-phosphate <=> 6,7-Dimethyl-8-(D-ribityl)lumazine + 2 H2O + Orthophosphate (R04457, EC 2.5.1.78). Catalysed by 6,7-dimethyl-8-ribityllumazine synthase: 104782946, 104784934, 104793343.
(7) 6,7-Dimethyl-8-(D-ribityl)lumazine => Riboflavin. 2 6,7-Dimethyl-8-(D-ribityl)lumazine <=> Riboflavin + 5-Amino-6-(1-D-ribitylamino)uracil (R00066, EC 2.5.1.9). Catalysed by riboflavin synthase: 104766759.
(8) Riboflavin => FMN. ATP + Riboflavin <=> ADP + FMN (R00549, EC 2.7.1.26). Catalysed by riboflavin kinase / FMN hydrolase: 104722914.
(9) FMN => FAD. ATP + FMN <=> Diphosphate + FAD (R00161, EC 2.7.7.2). Catalysed by FAD synthetase: 104708257, 104734854, 104769042, 104770689.

Reaction sequence 3
(1) D-Fructose 6-phosphate => D-Mannose 6-phosphate. D-Mannose 6-phosphate <=> D-Fructose 6-phosphate (R00772, EC 5.3.1.8). Catalysed by mannose-6-phosphate isomerase: 104701306, 104744335, 104750503, 104763873, 104776610, 104787711.
(2) D-Mannose 6-phosphate <=> D-Mannose 1-phosphate (R01818, EC 5.4.2.8). Catalysed by phosphomannomutase: 104783155, 104784738, 104793551.
(3) D-Mannose 1-phosphate => GDP-mannose. GTP + D-Mannose 1-phosphate <=> Diphosphate + GDP-mannose (R00885, EC 2.7.7.13). Catalysed by mannose-1-phosphate guanylyltransferase: 104699147, 104702220, 104712197, 104713130, 104717137, 104721789, 104721792, 104747142, 104751360, 104766503, 104782435, 104785451, 104792809, 104793863.
(4) GDP-mannose <=> GDP-L-galactose (R00889, EC 5.1.3.18). Catalysed by GDP-D-mannose 3', 5'-epimerase: 104707129, 104736843, 104771306.
(5) GDP-L-galactose => beta-L-Galactose 1-phosphate. GDP-L-galactose + D-Mannose 1-phosphate <=> beta-L-Galactose 1-phosphate + GDP-mannose (R07678, EC 2.7.7.69). Catalysed by GDP-L-galactose phosphorylase: 104717545, 104722245, 104726045, 104730704, 104731426, 104761532.
(6) beta-L-Galactose 1-phosphate => L-Galactose. beta-L-Galactose 1-phosphate + H2O <=> L-Galactose + Orthophosphate (R07674, EC 3.1.3.93). Catalysed by inositol-phosphate phosphatase / L-galactose 1-phosphate phosphatase: 104744369, 104756767, 104763907, 104779537.
(7) L-Galactose => L-Galactono-1,4-lactone. L-Galactose + NAD+ <=> L-Galactono-1,4-lactone + NADH + H+ (R07675, EC 1.1.1.316). Catalysed by L-galactose dehydrogenase: 104716785, 104721448, 104729882.
(8) L-Galactono-1,4-lactone => Ascorbate. L-Galactono-1,4-lactone + 2 Ferricytochrome c <=> Ascorbate + 2 Ferrocytochrome c + 2 H+ (R00640, EC 1.3.2.3). Catalysed by L-galactono-1,4-lactone dehydrogenase: 104711271, 104780602, 104791004.

Reaction sequence 4 (genes listed for only part of it)
(1) GTP => Formamidopyrimidine nucleoside triphosphate. GTP + H2O <=> Formamidopyrimidine nucleoside triphosphate (R00428, EC 3.5.4.16). Catalysed by GTP cyclohydrolase IA: 104732515, 104744912, 104764439.
(2) Formamidopyrimidine nucleoside triphosphate => 2,5-Diaminopyrimidine nucleoside triphosphate. Formamidopyrimidine nucleoside triphosphate + H2O <=> 2,5-Diaminopyrimidine nucleoside triphosphate + Formate (R05046, EC 3.5.4.16). Catalysed by GTP cyclohydrolase IA: 104732515, 104744912, 104764439.
(3) 2,5-Diaminopyrimidine nucleoside triphosphate <=> 2,5-Diamino-6-(5'-triphosphoryl-3',4'-trihydroxy-2'-oxopentyl)-amino-4-oxopyrimidine (R05048, EC 3.5.4.16). Catalysed by GTP cyclohydrolase IA: 104732515, 104744912, 104764439.
(4) 2,5-Diamino-6-(5'-triphosphoryl-3',4'-trihydroxy-2'-oxopentyl)-amino-4-oxopyrimidine => 7,8-Dihydroneopterin 3'-triphosphate. 7,8-Dihydroneopterin 3'-triphosphate + H2O <=> 2,5-Diamino-6-(5'-triphosphoryl-3',4'-trihydroxy-2'-oxopentyl)-amino-4-oxopyrimidine (R04639, EC 3.5.4.16). Catalysed by GTP cyclohydrolase IA: 104732515, 104744912, 104764439.
(5) 7,8-Dihydroneopterin 3'-triphosphate => Dihydroneopterin phosphate. Reaction R04638. No gene is listed for this step.
(6) Dihydroneopterin phosphate => 7,8-Dihydroneopterin. Reaction R04621. No gene is listed for this step.
* Alternative to steps 5-6: 7,8-Dihydroneopterin 3'-triphosphate => 7,8-Dihydroneopterin. 7,8-Dihydroneopterin 3'-triphosphate + 3 H2O <=> 7,8-Dihydroneopterin + 3 Orthophosphate (R04620, EC 3.1.3.1). Catalysed by alkaline phosphatase D: 104725235, 104760734, 104771354.
(7) 7,8-Dihydroneopterin => 6-(Hydroxymethyl)-7,8-dihydropterin. 7,8-Dihydroneopterin <=> Glycolaldehyde + 6-(Hydroxymethyl)-7,8-dihydropterin (R03504, EC 4.1.2.25). Catalysed by 7,8-dihydroneopterin aldolase/epimerase/oxygenase: 104740587, 104745381, 104746607, 104762434, 104764933, 104766075, 104775828, 104786784.
(8) 6-(Hydroxymethyl)-7,8-dihydropterin => 6-Hydroxymethyl-7,8-dihydropterin diphosphate. ATP + 6-(Hydroxymethyl)-7,8-dihydropterin <=> AMP + 6-Hydroxymethyl-7,8-dihydropterin diphosphate (R03503, EC 2.7.6.3). Catalysed by 2-amino-4-hydroxy-6-hydroxymethyldihydropteridine diphosphokinase / dihydropteroate synthase: 104704760, 104717200, 104721861, 104730323.
(9) From the product of step 7: 6-(Hydroxymethyl)-7,8-dihydropterin => Dihydropteroate. 6-(Hydroxymethyl)-7,8-dihydropterin + 4-Aminobenzoate <=> Dihydropteroate + H2O (R03066, EC 2.5.1.15). Catalysed by 2-amino-4-hydroxy-6-hydroxymethyldihydropteridine diphosphokinase / dihydropteroate synthase: 104704760, 104717200, 104721861, 104730323.
(10) From the product of step 8: 6-Hydroxymethyl-7,8-dihydropterin diphosphate => Dihydropteroate. 6-Hydroxymethyl-7,8-dihydropterin diphosphate + 4-Aminobenzoate <=> Diphosphate + Dihydropteroate (R03067, EC 2.5.1.15). Catalysed by 2-amino-4-hydroxy-6-hydroxymethyldihydropteridine diphosphokinase / dihydropteroate synthase: 104704760, 104717200, 104721861, 104730323.
(11) Dihydropteroate => Dihydrofolate. ATP + Dihydropteroate + L-Glutamate <=> ADP + Orthophosphate + Dihydrofolate (R02237, EC 6.3.2.12, 6.3.2.17). Catalysed by folylpolyglutamate synthase: 104708515, 104712204, 104734601, 104745195, 104759909, 104764720, 104768791, 104781448, DFD (104791853); dihydrofolate synthase: 104719816, 104724515, GLA1 (104730143).
(12) Dihydrofolate <=> Tetrahydrofolate. Tetrahydrofolate + NAD+ <=> Dihydrofolate + NADH + H+ (R00936, EC 1.5.1.3). Catalysed by dihydrofolate reductase / thymidylate synthase: 104702701, 104713608, 104716677, 104721335, 104729758, 104747430, 104751813, 104766934, 104792357. Alternatively: Tetrahydrofolate + NADP+ <=> Dihydrofolate + NADPH + H+ (R00939, EC 1.5.1.3). Catalysed by dihydrofolate reductase / thymidylate synthase: 104702701, 104713608, 104716677, 104721335, 104729758, 104747430, 104751813, 104766934, 104792357.

Reaction sequence 5
(1) Phytyl diphosphate + Homogentisate => 2-Methyl-6-phytylquinol. Phytyl diphosphate + Homogentisate <=> 2-Methyl-6-phytylquinol + Diphosphate + CO2 (R07500, EC 2.5.1.115). Catalysed by homogentisate phytyltransferase / homogentisate geranylgeranyltransferase: 104700961, 104747741, 104767264, 104767267.
(2) 2-Methyl-6-phytylquinol => 2,3-Dimethyl-5-phytylquinol. 2-Methyl-6-phytylquinol + S-Adenosyl-L-methionine <=> 2,3-Dimethyl-5-phytylquinol + S-Adenosyl-L-homocysteine (R07501, EC 2.1.1.295). Catalysed by MPBQ/MSBQ methyltransferase: 104699535, 104699536, 104748980, 104788679, 104788680.
(3) 2,3-Dimethyl-5-phytylquinol <=> gamma-Tocopherol (R07502, EC 5.5.1.24). Catalysed by tocopherol cyclase: 104716894, 104720514, 104721549, 104729992.
(4) gamma-Tocopherol => alpha-Tocopherol. S-Adenosyl-L-methionine + gamma-Tocopherol <=> S-Adenosyl-L-homocysteine + alpha-Tocopherol (R07236, EC 2.1.1.95). Catalysed by tocopherol O-methyltransferase: 104722834, 104725296, 104751124, 104760795.
(5) From the product of step 1: 2-Methyl-6-phytylquinol <=> delta-Tocopherol (R07503, EC 5.5.1.24). Catalysed by tocopherol cyclase: 104716894, 104720514, 104721549, 104729992.
(6) delta-Tocopherol => beta-Tocopherol. delta-Tocopherol + S-Adenosyl-L-methionine <=> beta-Tocopherol + S-Adenosyl-L-homocysteine (R07504, EC 2.1.1.95). Catalysed by tocopherol O-methyltransferase: 104722834, 104725296, 104751124, 104760795.
(7) From the substrate of step 1: Geranylgeranyl diphosphate + Homogentisate => 6-Geranylgeranyl-2-methylbenzene-1,4-diol. Geranylgeranyl diphosphate + Homogentisate <=> Diphosphate + 6-Geranylgeranyl-2-methylbenzene-1,4-diol + CO2 (R10708, EC 2.5.1.116). Catalysed by homogentisate phytyltransferase / homogentisate geranylgeranyltransferase: 104700961, 104747741, 104767264, 104767267.
(8) 6-Geranylgeranyl-2-methylbenzene-1,4-diol => 6-Geranylgeranyl-2,3-dimethylbenzene-1,4-diol. S-Adenosyl-L-methionine + 6-Geranylgeranyl-2-methylbenzene-1,4-diol <=> S-Adenosyl-L-homocysteine + 6-Geranylgeranyl-2,3-dimethylbenzene-1,4-diol (R10710, EC 2.1.1.295). Catalysed by MPBQ/MSBQ methyltransferase: 104699535, 104699536, 104748980, 104788679, 104788680.
(9) 6-Geranylgeranyl-2,3-dimethylbenzene-1,4-diol => gamma-Tocotrienol. gamma-Tocotrienol <=> 6-Geranylgeranyl-2,3-dimethylbenzene-1,4-diol (R10624, EC 5.5.1.24). Catalysed by tocopherol cyclase: 104716894, 104720514, 104721549, 104729992.
(10) gamma-Tocotrienol => alpha-Tocotrienol. S-Adenosyl-L-methionine + gamma-Tocotrienol <=> S-Adenosyl-L-homocysteine + alpha-Tocotrienol (R10491, EC 2.1.1.95). Catalysed by tocopherol O-methyltransferase: 104722834, 104725296, 104751124, 104760795.
(11) From the product of step 7: 6-Geranylgeranyl-2-methylbenzene-1,4-diol => delta-Tocotrienol. delta-Tocotrienol <=> 6-Geranylgeranyl-2-methylbenzene-1,4-diol (R10623, EC 5.5.1.24). Catalysed by tocopherol cyclase: 104716894, 104720514, 104721549, 104729992.
(12) delta-Tocotrienol => beta-Tocotrienol. S-Adenosyl-L-methionine + delta-Tocotrienol <=> S-Adenosyl-L-homocysteine + beta-Tocotrienol (R10492, EC 2.1.1.95). Catalysed by tocopherol O-methyltransferase: 104722834, 104725296, 104751124, 104760795.

Reaction sequence 6 (genes listed for only part of it)
(1) L-Glutamate => L-Glutamyl-tRNA(Glu). tRNA(Glu) + L-Glutamate + ATP <=> L-Glutamyl-tRNA(Glu) + Diphosphate + AMP (R05578, EC 6.1.1.17). Catalysed by glutamyl-tRNA synthetase: 104709435, 104727035, 104736682, 104742081, 104762555, 104771137, 109124632.
(2) L-Glutamyl-tRNA(Glu) => (S)-4-Amino-5-oxopentanoate. L-Glutamyl-tRNA(Glu) + NADPH + H+ <=> (S)-4-Amino-5-oxopentanoate + tRNA(Glu) + NADP+ (R04109, EC 1.2.1.70). Catalysed by glutamyl-tRNA reductase: 104700849, 104704322, 104743206, 104750205, 104755205, 104768249, 104778649, 104787264, 104789121.
(3) (S)-4-Amino-5-oxopentanoate => 5-Aminolevulinate. 5-Aminolevulinate <=> (S)-4-Amino-5-oxopentanoate (R02272, EC 5.4.3.8). Catalysed by glutamate-1-semialdehyde 2,1-aminomutase: 104711370, 104726973, 104741497, 104747097, 104762496, 104780689, 104791090.
(4) 5-Aminolevulinate => Porphobilinogen. 2 5-Aminolevulinate <=> Porphobilinogen + 2 H2O (R00036, EC 4.2.1.24). Catalysed by porphobilinogen synthase: 104701613, 104743873, 104750822, 104759782, 104777565, 104788048.
(5) Porphobilinogen => Hydroxymethylbilane. Reaction R00084. No gene is listed for this step.
(6) Hydroxymethylbilane => Uroporphyrinogen III. Hydroxymethylbilane <=> Uroporphyrinogen III + H2O (R03165, EC 4.2.1.75). Catalysed by uroporphyrinogen-III synthase: 104703185, 104709839, 104714119.
(7) Uroporphyrinogen III => Coproporphyrinogen III. Uroporphyrinogen III <=> Coproporphyrinogen III + 4 CO2 (R03197, EC 4.1.1.37). Catalysed by uroporphyrinogen decarboxylase: 104779652, 104785353.
(8) Coproporphyrinogen III => Protoporphyrinogen IX. Reaction R03220 or R06895. No gene is listed for this step.
(9) Protoporphyrinogen IX => Protoporphyrin. Reaction R03222 or R09489 or R12605. No gene is listed for this step.
(10) Protoporphyrin => Heme. Reaction R00310. No gene is listed for this step.

Reaction sequence 7 (genes listed for only part of it)
(1) Glycine + NAD+ => ADP-5-ethyl-4-methylthiazole-2-carboxylate. NAD+ + Glycine + [Protein]-L-cysteine <=> ADP-5-ethyl-4-methylthiazole-2-carboxylate + Nicotinamide + [Protein]-dehydroalanine + 3 H2O (R10685, EC 2.4.2.60). Catalysed by cysteine-dependent adenosine diphosphate thiazole synthase: 104726000, 104731059, 104763460.
(2) ADP-5-ethyl-4-methylthiazole-2-carboxylate => 2-(2-Carboxy-4-methylthiazol-5-yl)ethyl phosphate. Reaction R10711. No gene is listed for this step.
(3) New starting compound: Aminoimidazole ribotide => 4-Amino-2-methyl-5-(phosphooxymethyl)pyrimidine. Aminoimidazole ribotide + S-Adenosyl-L-methionine <=> 4-Amino-2-methyl-5-(phosphooxymethyl)pyrimidine + 5'-Deoxyadenosine + L-Methionine + Formate + CO (R03472, EC 4.1.99.17). Catalysed by phosphomethylpyrimidine synthase: 104700534, 104749910, 104786696.
(4) 4-Amino-2-methyl-5-(phosphooxymethyl)pyrimidine => 4-Amino-5-hydroxymethyl-2-methylpyrimidine diphosphate. ATP + 4-Amino-2-methyl-5-(phosphooxymethyl)pyrimidine <=> ADP + 4-Amino-5-hydroxymethyl-2-methylpyrimidine diphosphate (R04509, EC 2.7.4.7). Catalysed by hydroxymethylpyrimidine kinase / phosphomethylpyrimidine kinase / thiamine-phosphate diphosphorylase: 104741005, 104756650.
(5) 4-Amino-5-hydroxymethyl-2-methylpyrimidine diphosphate + 2-(2-Carboxy-4-methylthiazol-5-yl)ethyl phosphate => Thiamin monophosphate. 4-Amino-5-hydroxymethyl-2-methylpyrimidine diphosphate + 2-(2-Carboxy-4-methylthiazol-5-yl)ethyl phosphate <=> Thiamin monophosphate + Diphosphate + CO2 (R10712, EC 2.5.1.3). Catalysed by hydroxymethylpyrimidine kinase / phosphomethylpyrimidine kinase / thiamine-phosphate diphosphorylase: 104741005, 104756650.
(6) Thiamin monophosphate => Thiamine. Thiamin monophosphate + H2O <=> Thiamine + Orthophosphate (R02135, EC 3.1.3.100). Catalysed by thiamine phosphate phosphatase / amino-HMP aminohydrolase: 104719214, 104723943.
(7) Thiamine => Thiamin diphosphate. ATP + Thiamine <=> AMP + Thiamin diphosphate (R00619, EC 2.7.6.2). Catalysed by thiamine pyrophosphokinase: 104738777.

Reaction sequence 8
(1) UMP <=> UDP. ATP + UMP <=> ADP + UDP (R00158, EC 2.7.4.22). Catalysed by uridylate kinase: 104746243.
(2) UDP <=> UTP. ATP + UDP <=> ADP + UTP (R00156, EC 2.7.4.6). Catalysed by nucleoside-diphosphate kinase: 104707235, 104707386, 104715688, 104717898, 104719470, 104719564, 104722613, 104726939, 104731077, 104736944, 104737090, 104741019, 104793882, 109124726.
(3) UTP => CTP. ATP + UTP + Ammonia <=> ADP + Orthophosphate + CTP (R00571, EC 6.3.4.2). Catalysed by CTP synthase: 104757473, 104765034, 104777121. Alternatively: ATP + UTP + L-Glutamine + H2O <=> ADP + Orthophosphate + CTP + L-Glutamate (R00573, EC 6.3.4.2). Catalysed by CTP synthase: 104757473, 104765034, 104777121.
(4) CTP <=> CDP. ATP + CDP <=> ADP + CTP (R00570, EC 2.7.4.6). Catalysed by nucleoside-diphosphate kinase: 104707235, 104707386, 104715688, 104717898, 104719470, 104719564, 104722613, 104726939, 104731077, 104736944, 104737090, 104741019, 104793882, 109124726.

Reaction sequence 9
(1) Pimeloyl-[acyl-carrier protein] => 8-Amino-7-oxononanoate. Pimeloyl-[acyl-carrier protein] + L-Alanine <=> 8-Amino-7-oxononanoate + Acyl-carrier protein + CO2 (R10124, EC 2.3.1.47). Catalysed by 8-amino-7-oxononanoate synthase: 104708657, 104734472, 104768657.
(2) New starting compound: Pimeloyl-CoA => 8-Amino-7-oxononanoate. Pimeloyl-CoA + L-Alanine <=> 8-Amino-7-oxononanoate + CoA + CO2 (R03210, EC 2.3.1.47). Catalysed by 8-amino-7-oxononanoate synthase: 104708657, 104734472, 104768657.
(3) 8-Amino-7-oxononanoate => 7,8-Diaminononanoate. S-Adenosyl-L-methionine + 8-Amino-7-oxononanoate <=> S-Adenosyl-4-methylthio-2-oxobutanoate + 7,8-Diaminononanoate (R03231, EC 2.6.1.62). Catalysed by bifunctional dethiobiotin synthetase / spermidine---8-amino-7-oxononanoate transaminase: 104726316, 104734606, 104761844.
(4) 7,8-Diaminononanoate => Dethiobiotin. ATP + 7,8-Diaminononanoate + CO2 <=> ADP + Orthophosphate + Dethiobiotin (R03182, EC 6.3.3.3). Catalysed by bifunctional dethiobiotin synthetase / spermidine---8-amino-7-oxononanoate transaminase: 104726316, 104734606, 104761844.
(5) Dethiobiotin => Biotin. Dethiobiotin + Sulfur donor + 2 S-Adenosyl-L-methionine + 2 e- + 2 H+ <=> Biotin + 2 L-Methionine + 2 5'-Deoxyadenosine (R01078, EC 2.8.1.6). Catalysed by biotin synthase: 104782851, 104785018, 104793267.

Reaction sequence 10
(1) GTP => (8S)-3',8-Cyclo-7,8-dihydroguanosine 5'-triphosphate. GTP + S-Adenosyl-L-methionine + Reduced acceptor <=> (8S)-3',8-Cyclo-7,8-dihydroguanosine 5'-triphosphate + 5'-Deoxyadenosine + L-Methionine + Acceptor (R09394, EC 4.1.99.22). Catalysed by GTP 3',8-cyclase: 104700266, 104749671, 104786410.
(2) (8S)-3',8-Cyclo-7,8-dihydroguanosine 5'-triphosphate => Precursor Z. (8S)-3',8-Cyclo-7,8-dihydroguanosine 5'-triphosphate + H2O <=> Precursor Z + Diphosphate (R11372, EC 4.6.1.17). Catalysed by cyclic pyranopterin monophosphate synthase: 104738664, 104754274, 104759180.
(3) Precursor Z => Molybdopterin. Precursor Z + 2 Thiocarboxy-[sulfur-carrier protein] <=> Molybdopterin + 2 Sulfur-carrier protein (R09395, EC 2.8.1.12). Catalysed by molybdopterin synthase catalytic subunit: 104782911, 104784962, 104793315.
(4) Molybdopterin => Adenylated molybdopterin. ATP + Molybdopterin <=> Diphosphate + Adenylated molybdopterin (R09726, EC 2.7.7.75). Catalysed by gephyrin: 104706453, 104736178, 104770485.
(5) Adenylated molybdopterin => Molybdoenzyme molybdenum cofactor. Adenylated molybdopterin + Molybdate <=> Molybdoenzyme molybdenum cofactor + AMP + H2O (R09735, EC 2.10.1.1). Catalysed by gephyrin: 104706453, 104736178, 104770485.

Reaction sequence 11
(1) IMP => N6-(1,2-Dicarboxyethyl)-AMP. GTP + IMP + L-Aspartate <=> GDP + Orthophosphate + N6-(1,2-Dicarboxyethyl)-AMP (R01135, EC 6.3.4.4). Catalysed by adenylosuccinate synthase: 104712437, 104781669, 104792050.
(2) N6-(1,2-Dicarboxyethyl)-AMP => AMP. N6-(1,2-Dicarboxyethyl)-AMP <=> Fumarate + AMP (R01083, EC 4.3.2.2). Catalysed by adenylosuccinate lyase: 104718473, 104723219, 104729055, 104773339.
(3) AMP => ADP. ATP + AMP <=> 2 ADP (R00127, EC 2.7.4.3). Catalysed by adenylate kinase: 104719239, 104719432, 104722507, 104725123, 104725550, 104726946, 104732505, 104741137, 104760773, 104761030, 104762478, 104763710, 104773507, 104782148, 104782381, 104785516, 104785788, 104792512, 104792745, 109124657; adenylate kinase: 104726625, 104737732, 104762141.

This pathway is Biosynthesis of cofactors - Camelina sativa (false flax).
KEGG pathway csat01240
Class: Pathway map
